One subsystem of . (ModelSEED/MicrobiomeNotebooks), a genome-scale metabolic model of Alistipes ihumii AP11: 9 reactions and 2 genes.
The model file names no subsystems; reactions are grouped by the subsystem or pathway that their identifiers have in BiGG, VMH, KEGG or MetaCyc, so a group may be only a fragment of its pathway.

- Hydroxymethylbilane <=> H2O + UroporphyrinogenIII in the cytosol. Hydroxymethylbilane hydro-lyase(cyclizing) (EC 4.2.1.75), encoded by BCGFLB_08450.
- ATP + H+ + Cob(I)yrinate diamide => Triphosphate + Adenosyl cobyrinate diamide in the cytosol. ATP:cob(I)yrinic acid-a,c-diamide Cobeta-adenosyltransferase (EC 2.5.1.17), encoded by BCGFLB_01035.
- ATP + Cbl <=> Calomide + Triphosphate in the cytosol. ATP:cob(I)alamin Co-beta-adenosyltransferase (EC 2.5.1.17), encoded by BCGFLB_01035.
- ATP + H+ + Cobinamide => Triphosphate + Adenosyl cobinamide in the cytosol. ATP:cobinamide Cobeta-adenosyltransferase (EC 2.5.1.17), encoded by BCGFLB_01035.
- ATP + Adenosyl cobinamide => Adenosyl cobinamide phosphate + ADP + H+ in the cytosol. Adenosyl cobinamide kinase (EC 2.7.1.156), no gene assigned.
- GTP + Adenosyl cobinamide phosphate => Adenosylcobinamide-GDP + PPi + H+ in the cytosol. Adenosyl cobinamide phosphate guanyltransferase (EC 2.7.7.62), no gene assigned.
- alpha-Ribazole + Adenosylcobinamide-GDP => H+ + GMP + Calomide in the cytosol. Adenosylcobalamin 5'-phosphate synthase (EC 2.7.8.26), no gene assigned.
- Nicotinate ribonucleotide + Dimethylbenzimidazole => H+ + Niacin + alpha-Ribazole 5'-phosphate in the cytosol. Nicotinate-nucleotide:dimethylbenzimidazole phospho-D-ribosyltransferase (EC 2.4.2.21), no gene assigned.
- alpha-Ribazole 5'-phosphate + H2O => alpha-Ribazole + Phosphate in the cytosol. alpha-ribazole 5-phosphate phosphatase (EC 3.1.3.73), no gene assigned.

Genes: BCGFLB_08450, BCGFLB_01035

Subsystem: Porphyrin and chlorophyll metabolism